One subsystem of AGORA2 Enterococcus faecalis T11, a genome-scale metabolic model of Enterococcus faecalis T11, version 2.01: 7 reactions and 14 genes.

1. (2E,6E)-farnesyl-diphosphate diphosphate-lyase(alpha-farnesene-forming)
   Farnesyl diphosphate <-> alpha-Farnesene + Diphosphate  (cytosol)
   Genes: WP_002357582.1 or EFMG_RS11565

2. Hydroxymethylglutaryl CoA reductase (ir), EC 1.1.1.88
   2 H+ + Hydroxymethylglutaryl-CoA + 2 NADH -> CoA + (R)-mevalonate + 2 NAD+  (cytosol)
   Genes: EFMG_RS0103460

3. Mevalonate Kinase (ATP) Cytosol
   ATP + (R)-mevalonate -> (R)-5-phosphonatomevalonate(3-) + ADP + H+  (cytosol)
   Genes: (WP_002379181.1 or EFMG_RS07435) or (WP_002390906.1 or EFMG_RS10065)

4. Phosphomevalonate Kinase, Cytosol
   (R)-5-phosphonatomevalonate(3-) + ATP -> (R)-5-Diphosphomevalonate + ADP  (cytosol)
   Genes: WP_002355777.1 or EFMG_RS07425

5. Diphosphomevalonate Decarboxylase, Cytosol
   (R)-5-Diphosphomevalonate + ATP -> ADP + CO2 + Isopentenyl diphosphate + phosphate  (cytosol)
   Genes: WP_002379180.1 or EFMG_RS07430

6. Isopentenyl-Diphosphate D-Isomerase, EC 5.3.3.2
   Isopentenyl diphosphate <-> Dimethylallyl diphosphate  (cytosol)
   Genes: EFMG_RS07420

7. Hydroxymethylglutaryl CoA synthase, EC 2.3.3.10
   CoA + H+ + Hydroxymethylglutaryl-CoA <-> Acetoacetyl-CoA + Acetyl-CoA + H2O  (cytosol)
   Genes: WP_002361740.1 or EFMG_RS10945

Subsystem: Squalene and cholesterol synthesis